AGORA2 Bacteroides fragilis CL03T00C08: Pyrimidine synthesis
Organism: Bacteroides fragilis CL03T00C08
23 reactions and 22 genes.

- 2 ATP + L-glutamine + Water + Bicarbonate -> 2 ADP + Carbamoyl phosphate + L-glutamate + 2 proton + hydrogenphosphate in the cytosol. Carbamoyl-Phosphate Synthase (Glutamine-Hydrolysing) (EC 6.3.5.5), encoded by 997878.3.2568_1.peg or 997878.3.2569_4.peg or 997878.3.4422_1.peg.
- L-aspartate + Carbamoyl phosphate -> N-Carbamoyl-L-aspartate + proton + hydrogenphosphate in the cytosol. aspartate carbamoyltransferase (EC 2.1.3.2), encoded by 997878.3.2239_5.peg.
- (S)-dihydroorotate + Water <-> N-Carbamoyl-L-aspartate + proton in the cytosol. Dihydroorotase (EC 3.5.2.3), encoded by 997878.3.2890_6.peg.
- ATP + L-glutamine + Water + UTP -> ADP + CTP + L-glutamate + 2 proton + hydrogenphosphate in the cytosol. CTP Synthase (Glutamine) (EC 6.3.4.2), encoded by 997878.3.2532_19.peg.
- (S)-dihydroorotate + Ubiquinone-8 -> Orotate + Ubiquinol-8 in the cytosol. dihydoorotic acid dehydrogenase (quinone8) (EC 1.3.5.2), encoded by 997878.3.2192_7.peg.
- Orotate + 5-Phospho-alpha-D-ribose 1-diphosphate -> Orotidine 5-phosphate + Diphosphate in the cytosol. Orotidine-5-phosphate pyrophosphate phosphoribosyltransferase (EC 2.4.2.10), encoded by 997878.3.497_13.peg.
- proton + Orotidine 5-phosphate -> Carbon dioxide + UMP in the cytosol. Orotidine-5-Phosphate Decarboxylase (EC 4.1.1.23), encoded by 997878.3.947_14.peg.
- (S)-dihydroorotate + Menaquinone 8 -> Menaquinol 8 + Orotate in the cytosol. dihydroorotic acid (menaquinone-8) (EC 1.3.5.2), encoded by 997878.3.2192_7.peg.
- ATP + Uridine -> ADP + proton + UMP in the cytosol. Uridine Kinase (ATP:Uridine) (EC 2.7.1.213, 2.7.1.48), encoded by (HMPREF1066_RS02170 or WP_005789145.1 or HMPREF1066_RS07100 or WP_005791317.1) or HMPREF1066_RS19850.
- Cytidine + dCTP -> CMP + dCDP + proton in the cytosol. cytidine kinase (dCTP:Cytidine) (EC 2.7.1.48), encoded by HMPREF1066_RS19850.
- Cytidine + dUTP -> CMP + dUDP + proton in the cytosol. cytidine kinase (dUTP:Cytidine) (EC 2.7.1.48), encoded by HMPREF1066_RS19850.
- Cytidine + dATP -> CMP + dADP + proton in the cytosol. cytidine kinase (dATP:Cytidine) (EC 2.7.1.48), encoded by HMPREF1066_RS19850.
- Cytidine + dGTP -> CMP + dGDP + proton in the cytosol. cytidine kinase (dGTP:Cytidine) (EC 2.7.1.48), encoded by HMPREF1066_RS19850.
- Cytidine + dTTP -> CMP + dTDP + proton in the cytosol. cytidine kinase (dTTP:Cytidine) (EC 2.7.1.48), encoded by HMPREF1066_RS19850.
- GTP + Uridine -> GDP + proton + UMP in the cytosol. uridine kinase (GTP:Uridine) (EC 2.7.1.48), encoded by (WP_005791317.1 or HMPREF1066_RS07100 or WP_005789145.1 or HMPREF1066_RS02170) or HMPREF1066_RS19850.
- ITP(3-) + Uridine -> proton + IDP(3-) + UMP in the cytosol. uridine kinase (ITP:Uridine) (EC 2.7.1.48), encoded by (HMPREF1066_RS07100 or WP_005791317.1 or HMPREF1066_RS02170 or WP_005789145.1) or HMPREF1066_RS19850.
- Uridine + UTP -> proton + UDP + UMP in the cytosol. uridine kinase (UTP:Uridine) (EC 2.7.1.48), encoded by HMPREF1066_RS19850.
- dCTP + Uridine -> dCDP + proton + UMP in the cytosol. uridine kinase (dCTP:Uridine) (EC 2.7.1.48), encoded by HMPREF1066_RS19850.
- dUTP + Uridine -> dUDP + proton + UMP in the cytosol. uridine kinase (dUTP:Uridine) (EC 2.7.1.48), encoded by HMPREF1066_RS19850.
- dATP + Uridine -> dADP + proton + UMP in the cytosol. uridine kinase (dATP:Uridine) (EC 2.7.1.48), encoded by HMPREF1066_RS19850.
- dGTP + Uridine -> dGDP + proton + UMP in the cytosol. uridine kinase (dGTP:Uridine) (EC 2.7.1.48), encoded by HMPREF1066_RS19850.
- dTTP + Uridine -> dTDP + proton + UMP in the cytosol. uridine kinase (dTTP:Uridine) (EC 2.7.1.48), encoded by HMPREF1066_RS19850.
- alpha-D-Ribose 5-phosphate + uracil <-> Water + Pseudouridine 5-phosphate in the cytosol. yUMP synthetase (EC 4.2.1.70), encoded by (HMPREF1066_RS16650 and (HMPREF1066_RS20530 or WP_005783635.1)) or (unknown gene and (HMPREF1066_RS01020 or WP_005791757.1) and HMPREF1066_RS15680 and unknown gene and (WP_005784342.1 or HMPREF1066_RS18870) and unknown gene).

Genes: 997878.3.2239_5.peg, 997878.3.2568_1.peg, 997878.3.2569_4.peg, 997878.3.4422_1.peg, 997878.3.2532_19.peg, 997878.3.2192_7.peg, 997878.3.2890_6.peg, 997878.3.947_14.peg, 997878.3.497_13.peg, HMPREF1066_RS02170, WP_005789145.1, HMPREF1066_RS07100, WP_005791317.1, HMPREF1066_RS19850, HMPREF1066_RS16650, HMPREF1066_RS20530, WP_005783635.1, HMPREF1066_RS01020, WP_005791757.1, HMPREF1066_RS15680, WP_005784342.1, HMPREF1066_RS18870